# Vancomycin resistance - Shewanella putrefaciens 200
KEGG pathway shp01502
Organism: Shewanella putrefaciens 200 (Prokaryotes > Bacteria > other Gammaproteobacteria > Shewanella)
Projected from a reference pathway through KEGG orthologs, so not all of it need apply to this organism.
Class: Human Diseases > Drug resistance: antimicrobial

Vancomycin (VCM) is a glycopeptide antibiotic agent that inhibits the synthesis of peptidolgycan in the production of bacterial cell walls. It is active in most Gram-positive bacteria and acts by binding to the D-Ala-D-Ala C-terminus of pentapeptide, thus blocking the addition of subunits to the peptidoglycan backbone. The resistance to VCM was first described among enterococci in the late 1980s in Europe. Subsequently, vancomycin-resistant enteococci (VRE) have been observed in many countries. The genes encoding resistance are carried on plasmids that can tranfer themselves from cell to cell and on tranponsons that can jump from plamids to the chromosome. Up to now, at least six resistance operon types are characterized, namely VanA, VanB, VanC, VanD, VanE and VanG. The VanA and VanB operons are detected on plasmids or in the chromosome, whereas the rest are found in the chromosome. In addition, Streptomyces, which is non-pathogenic, non-glycopeptide-producing actinomycete, also shows high-level resistance to VCM. In Streptomyces, novel genes (vanK and vanJ) are characterized with no counterparts found in the resistance clusters of pathogenic bacteria. The expression of vancomycin resistance pathway is induced by the VanS-VanR two component system, and D-Ala-D-Lac or D-Ala-D-Ser dipsipeptides are formed in place of D-Ala-D-Ala dipeptide. Thus, VCM cannot bind to pentadepsipeptide[D-Lac] or pentadepsipeptide[D-Ser]. The D-Ala-D-Lac variation shows high levels of resistance to VCM, especially in VanA type, wheras the D-Ala-D-Ser variation shows low levels of resistance. The modified pepidoglycan can interact with cross-linking enzymes (PBPs), thus cell wall is successfully formed.

[Genes]
* Sput200_2193: D-alanine/D-alanine ligase [K01921; EC 6.3.2.4]
* Sput200_0688: alanine racemase [K01775; EC 5.1.1.1]
* Sput200_0351: UDP-N-acetylmuramoylalanyl-D-glutamyl-2,6-diaminopimelate/D-alanyl-D-alanyl ligase [K01929; EC 6.3.2.10]
* Sput200_0352: phospho-N-acetylmuramoyl-pentapeptide-transferase [K01000; EC 2.7.8.13]
* Sput200_0355: UDP-N-acetylglucosamine--N-acetylmuramyl-(pentapeptide) pyrophosphoryl-undecaprenol N-acetylglucosamine transferase [K02563; EC 2.4.1.227]
